One subsystem of Lreu_I5007 (Lactobacillus_reuteri_MM41A_GEM), a genome-scale metabolic model of Limosilactobacillus reuteri: 6 reactions and 4 genes.
The model file names no subsystems; reactions are grouped by the subsystem or pathway that their identifiers have in BiGG, VMH, KEGG or MetaCyc, so a group may be only a fragment of its pathway.

- ATP + L-Lysine + UDP-N-acetylmuramoyl-L-alanyl-D-glutamate => ADP + 2 H+ + Phosphate + UDP-N-acetylmuramoyl-L-alanyl-D-glutamyl-L-lysine in the cytosol. UDP N acetylmuramoyl L alanyl D glutamate lysine synthetase alpha glutamate (EC 6.3.2.7), encoded by LRI_RS07385.
- D-Alanyl-D-alanine + ATP + UDP-N-acetylmuramoyl-L-alanyl-D-glutamyl-L-lysine => ADP + Phosphate + UDP-N-acetylmuramoyl-L-alanyl-D-glutamyl-L-lysyl-D-alanyl-D-alanine in the cytosol. UDP N acetylmuramoyl L alanyl D glutamyl L lysyl D alanyl D alanine synthetase alpha glutamate (EC 6.3.2.10, 6.3.2.4), encoded by LRI_RS08645. MetaNetX MNXR105087.
- UDP-N-acetylmuramoyl-L-alanyl-D-glutamyl-L-lysyl-D-alanyl-D-alanine + Undecaprenyl phosphate => Undecaprenyl-diphospho-N-acetylmuramoyl-L-alanyl-D-glutamyl-L-lysyl-D-alanyl-D-alanine + UMP in the cytosol. Phospho N acetylmuramoyl pentapeptide transferase alpha glutamate (EC 2.7.8.13), encoded by LRI_RS06525. MetaNetX MNXR102371.
- Undecaprenyl-diphospho-N-acetylmuramoyl-L-alanyl-D-glutamyl-L-lysyl-D-alanyl-D-alanine + UDP-N-acetyl-D-glucosamine => H+ + Undecaprenyl-diphospho-N-acetylmuramoyl-(N-acetylglucosamine)-L-alanyl-D-glutamyl-L-lysyl-D-alanyl-D-alanine + UDP in the cytosol. UDP N acetylglucosamine N acetylmuramyl pentapeptide pyrophosphoryl undecaprenol N acetylglucosamine transferase (EC 2.4.1.227), encoded by LRI_RS06515. MetaNetX MNXR105035.
- D-Alanyl-D-alanine + ATP + UDP-N-acetylmuramoyl-L-alanyl-gamma-D-glutamyl-L-lysine => ADP + H+ + Phosphate + UDP-N-acetylmuramoyl-L-alanyl-gamma-D-glutamyl-L-lysyl-D-alanyl-D-alanine in the cytosol. UDP-N-acetylmuramoyl-L-alanyl-D-glutamyl-L-lysyl-D-alanyl-D-alanine synthetase (gamma-glutamate) (EC 6.3.2.10), encoded by LRI_RS08645.
- D Alanyl D lactate [default] + ATP [cytosol] + UDP-N-acetylmuramoyl-L-alanyl-D-gamma-glutamyl-meso-2,6-diaminopimelate [cytosol] => ADP [cytosol] + H+ [cytosol] + Phosphate [cytosol] + UDP N acetylmuramoyl L alanyl D glutamyl meso 2 6 diaminopimeloyl D alanyl D lactate [default]. UDP N acetylmuramoyl L alanyl D glutamyl meso 2 6 diaminopimeloyl D alanyl D lactate synthetase, encoded by LRI_RS08645.

Genes: LRI_RS06525, LRI_RS07385, LRI_RS06515, LRI_RS08645

Subsystem: Peptidoglycan Metabolism